Microbial metabolism in diverse environments - Paraburkholderia fungorum (part 1 of 3)
KEGG pathway bfn01120
Organism: Paraburkholderia fungorum (Prokaryotes > Bacteria > Betaproteobacteria > Paraburkholderia)
The steps and any description are KEGG's general ones. This genome's genes are matched to them by orthology.
Class: Pathway map

## Pentose phosphate pathway (Pentose phosphate cycle) (module M00004, complete in this genome)
Step 1: beta-D-Glucose 6-phosphate <=> D-Glucono-1,5-lactone 6-phosphate. beta-D-Glucose 6-phosphate + NADP+ <=> D-Glucono-1,5-lactone 6-phosphate + NADPH + H+ (R02736, EC 1.1.1.363, 1.1.1.49). Catalysed by glucose-6-phosphate 1-dehydrogenase: zwf (OI25_4195), zwf (OI25_5546), zwf (OI25_703). Alternatively: beta-D-Glucose 6-phosphate + NAD+ <=> D-Glucono-1,5-lactone 6-phosphate + NADH + H+ (R10907, EC 1.1.1.363). Catalysed by glucose-6-phosphate 1-dehydrogenase: zwf.
Step 2: D-Glucono-1,5-lactone 6-phosphate <=> 6-Phospho-D-gluconate. D-Glucono-1,5-lactone 6-phosphate + H2O <=> 6-Phospho-D-gluconate (R02035, EC 3.1.1.31). Catalysed by 6-phosphogluconolactonase: pgl (OI25_704); 6-phosphogluconolactonase: OI25_519.
Step 3: 6-Phospho-D-gluconate <=> D-Ribulose 5-phosphate. 6-Phospho-D-gluconate + NADP+ <=> D-Ribulose 5-phosphate + CO2 + NADPH + H+ (R01528, EC 1.1.1.44). Catalysed by 6-phosphogluconate dehydrogenase: gnd (OI25_6491), gnd (OI25_7055). Alternatively: 6-Phospho-D-gluconate + NAD+ <=> D-Ribulose 5-phosphate + CO2 + NADH + H+ (R10221, EC 1.1.1.343). Catalysed by 6-phosphogluconate dehydrogenase: gnd.
Step 4: D-Ribulose 5-phosphate <=> D-Xylulose 5-phosphate (R01529, EC 5.1.3.1). Catalysed by ribulose-phosphate 3-epimerase: rpe (OI25_1917).
Step 5: From the product of step 3: D-Ribulose 5-phosphate <=> D-Ribose 5-phosphate. D-Ribose 5-phosphate <=> D-Ribulose 5-phosphate (R01056, EC 5.3.1.6). Catalysed by ribose 5-phosphate isomerase A: rpiA (OI25_3822).
Step 6: D-Ribose 5-phosphate + D-Xylulose 5-phosphate <=> Sedoheptulose 7-phosphate + D-Glyceraldehyde 3-phosphate. Sedoheptulose 7-phosphate + D-Glyceraldehyde 3-phosphate <=> D-Ribose 5-phosphate + D-Xylulose 5-phosphate (R01641, EC 2.2.1.1). Catalysed by transketolase: tkt (OI25_2022), OI25_5832, OI25_5833, tkt (OI25_5837), OI25_6025, OI25_6026, tkt (OI25_7041).
Step 7: Sedoheptulose 7-phosphate + D-Glyceraldehyde 3-phosphate <=> D-Erythrose 4-phosphate + D-Fructose 6-phosphate (R08575, EC 2.2.1.2). Catalysed by transaldolase: tal (OI25_533).
Step 8: D-Erythrose 4-phosphate + D-Xylulose 5-phosphate <=> D-Fructose 6-phosphate + D-Glyceraldehyde 3-phosphate. D-Fructose 6-phosphate + D-Glyceraldehyde 3-phosphate <=> D-Erythrose 4-phosphate + D-Xylulose 5-phosphate (R01067, EC 2.2.1.1). Catalysed by transketolase: tkt, OI25_5832, OI25_5833, OI25_6025, OI25_6026.
Step 9: D-Fructose 6-phosphate <=> alpha-D-Glucose 6-phosphate. alpha-D-Glucose 6-phosphate <=> D-Fructose 6-phosphate (R13199, EC 5.3.1.9). Catalysed by glucose-6-phosphate isomerase: OI25_3513.
Step 10: alpha-D-Glucose 6-phosphate <=> beta-D-Glucose 6-phosphate (R02739, EC 5.3.1.9). Catalysed by glucose-6-phosphate isomerase: OI25_3513.

## Methylcitrate cycle (module M00982, complete in this genome)
Step 1: Oxaloacetate + Propanoyl-CoA <=> 2-Methylcitrate. 2-Methylcitrate + CoA <=> Propanoyl-CoA + Oxaloacetate + H2O (R00931, EC 2.3.3.5). Catalysed by 2-methylcitrate synthase: OI25_4746, OI25_5316.
Step 2: 2-Methylcitrate <=> 2-Methyl-trans-aconitate. 2-Methylcitrate <=> 2-Methyl-trans-aconitate + H2O (R11263, EC 4.2.1.117). Catalysed by 2-methylcitrate dehydratase (2-methyl-trans-aconitate forming): acnD (OI25_4745).
Step 3: 2-Methyl-trans-aconitate <=> (Z)-But-2-ene-1,2,3-tricarboxylate (R11264, EC 5.3.3.-). Catalysed by 2-methylaconitate isomerase: prpF (OI25_4744), prpF (OI25_7780).
- Alternative to steps 2-3: 2-Methylcitrate <=> (Z)-But-2-ene-1,2,3-tricarboxylate. 2-Methylcitrate <=> (Z)-But-2-ene-1,2,3-tricarboxylate + H2O (R04424, EC 4.2.1.79). Catalysed by 2-methylcitrate dehydratase: prpD (OI25_5318).
Step 4: (Z)-But-2-ene-1,2,3-tricarboxylate <=> (2S,3R)-3-Hydroxybutane-1,2,3-tricarboxylate. (2S,3R)-3-Hydroxybutane-1,2,3-tricarboxylate <=> (Z)-But-2-ene-1,2,3-tricarboxylate + H2O (R04425, EC 4.2.1.99). Catalysed by aconitate hydratase A / 2-methylisocitrate dehydratase: acnA (OI25_5319), acnA (OI25_6093).
Step 5: (2S,3R)-3-Hydroxybutane-1,2,3-tricarboxylate <=> Succinate. (2S,3R)-3-Hydroxybutane-1,2,3-tricarboxylate <=> Pyruvate + Succinate (R00409, EC 4.1.3.30). Catalysed by isocitrate/methylisocitrate lyase: aceA (OI25_3113).
Step 6: Succinate <=> Fumarate. Quinone + Succinate <=> Hydroquinone + Fumarate (R02164, EC 1.3.5.1). Catalysed by succinate dehydrogenase flavoprotein subunit: sdhA (OI25_5310); succinate dehydrogenase iron-sulfur subunit: OI25_5309, OI25_7447; succinate dehydrogenase cytochrome b subunit: sdhC (OI25_5312); succinate dehydrogenase membrane anchor subunit: sdhD (OI25_5311).
Step 7: Fumarate <=> (S)-Malate. (S)-Malate <=> Fumarate + H2O (R01082, EC 4.2.1.2). Catalysed by fumarate hydratase, class I: OI25_359; fumarate hydratase, class II: fumC (OI25_2473).
Step 8: (S)-Malate <=> Oxaloacetate. (S)-Malate + NAD+ <=> Oxaloacetate + NADH + H+ (R00342, EC 1.1.1.37). Catalysed by malate dehydrogenase: mdh (OI25_5314), mdh (OI25_7902).

## Nicotinate degradation, nicotinate => fumarate (module M00622, complete in this genome)
Step 1: Nicotinate <=> 6-Hydroxynicotinate. Nicotinate + H2O + 2 Ferricytochrome <=> 6-Hydroxynicotinate + 2 Ferrocytochrome + 2 H+ (R09473, EC 1.17.2.1). Catalysed by nicotinate dehydrogenase subunit A: OI25_6349, OI25_6803; nicotinate dehydrogenase subunit B: OI25_6350, OI25_6797, OI25_6804.
Step 2: 6-Hydroxynicotinate <=> 2,5-Dihydroxypyridine. 6-Hydroxynicotinate + NADH + Oxygen + H+ <=> 2,5-Dihydroxypyridine + NAD+ + CO2 + H2O (R08764, EC 1.14.13.114). Catalysed by 6-hydroxynicotinate 3-monooxygenase: OI25_6802.
Step 3: 2,5-Dihydroxypyridine <=> N-Formylmaleamic acid. 2,5-Dihydroxypyridine + Oxygen <=> N-Formylmaleamic acid (R09125, EC 1.13.11.9). Catalysed by 2,5-dihydroxypyridine 5,6-dioxygenase: OI25_6799.
Step 4: N-Formylmaleamic acid <=> Maleamate. N-Formylmaleamic acid + H2O <=> Maleamate + Formate (R09126, EC 3.5.1.106). Catalysed by N-formylmaleamate deformylase: OI25_6800.
Step 5: Maleamate <=> Maleic acid. Maleic acid + Ammonia <=> Maleamate + H2O (R03540, EC 3.5.1.107). Catalysed by maleamate amidohydrolase: OI25_6798.
Step 6: Maleic acid <=> Fumarate (R01087, EC 5.2.1.1). Catalysed by maleate isomerase: OI25_318, eutA (OI25_3921), OI25_5600, OI25_6801.

## Homoprotocatechuate degradation, homoprotocatechuate => 2-oxohept-3-enedioate (module M00533, complete in this genome)
Step 1: 3,4-Dihydroxyphenylacetate <=> 2-Hydroxy-5-carboxymethylmuconate semialdehyde. 3,4-Dihydroxyphenylacetate + Oxygen <=> 2-Hydroxy-5-carboxymethylmuconate semialdehyde (R03303, EC 1.13.11.15). Catalysed by 3,4-dihydroxyphenylacetate 2,3-dioxygenase: hpaD (OI25_4433).
Step 2: 2-Hydroxy-5-carboxymethylmuconate semialdehyde <=> 5-Carboxymethyl-2-hydroxymuconate. 2-Hydroxy-5-carboxymethylmuconate semialdehyde + NAD+ + H2O <=> 5-Carboxymethyl-2-hydroxymuconate + NADH + H+ (R04418, EC 1.2.1.60). Catalysed by 5-carboxymethyl-2-hydroxymuconic-semialdehyde dehydrogenase: hpaE (OI25_4432).
Step 3: 5-Carboxymethyl-2-hydroxymuconate <=> 5-Carboxy-2-oxohept-3-enedioate (R04379, EC 5.3.3.10). Catalysed by 5-carboxymethyl-2-hydroxymuconate isomerase: OI25_4434.
Step 4: 5-Carboxy-2-oxohept-3-enedioate <=> 2-Hydroxyhepta-2,4-dienedioate. 5-Carboxy-2-oxohept-3-enedioate <=> 2-Hydroxyhepta-2,4-dienedioate + CO2 (R04380, EC 4.1.1.68). Catalysed by 5-oxopent-3-ene-1,2,5-tricarboxylate decarboxylase / 2-hydroxyhepta-2,4-diene-1,7-dioate isomerase: OI25_4430, hpaG (OI25_4431).
Step 5: 2-Hydroxyhepta-2,4-dienedioate <=> 2-Oxohept-3-enedioate. 2-Oxohept-3-enedioate <=> 2-Hydroxyhepta-2,4-dienedioate (R04134, EC 5.3.3.-). Catalysed by 5-oxopent-3-ene-1,2,5-tricarboxylate decarboxylase / 2-hydroxyhepta-2,4-diene-1,7-dioate isomerase: OI25_4430, hpaG.

## Entner-Doudoroff pathway, glucose-6P => glyceraldehyde-3P + pyruvate (module M00008, complete in this genome)
Step 1: beta-D-Glucose 6-phosphate <=> D-Glucono-1,5-lactone 6-phosphate. Reaction R02736 (zwf), as in step 1 of module M00004.
Step 2: D-Glucono-1,5-lactone 6-phosphate <=> 6-Phospho-D-gluconate. Reaction R02035 (pgl, OI25_519), as in step 2 of module M00004.
Step 3: 6-Phospho-D-gluconate <=> 2-Dehydro-3-deoxy-6-phospho-D-gluconate. 6-Phospho-D-gluconate <=> 2-Dehydro-3-deoxy-6-phospho-D-gluconate + H2O (R02036, EC 4.2.1.12). Catalysed by phosphogluconate dehydratase: edd (OI25_2040).
Step 4: 2-Dehydro-3-deoxy-6-phospho-D-gluconate <=> D-Glyceraldehyde 3-phosphate + Pyruvate (R05605, EC 4.1.2.14). Catalysed by 2-dehydro-3-deoxyphosphogluconate aldolase / (4S)-4-hydroxy-2-oxoglutarate aldolase: eda (OI25_2041).

## Assimilatory sulfate reduction, sulfate => H2S (module M00176, complete in this genome)
Step 1: Sulfate <=> Adenylyl sulfate. ATP + Sulfate <=> Diphosphate + Adenylyl sulfate (R00529, EC 2.7.7.4). Catalysed by sulfate adenylyltransferase subunit 1: cysN (OI25_752); sulfate adenylyltransferase subunit 2: OI25_753.
Step 2: Adenylyl sulfate <=> 3'-Phosphoadenylyl sulfate. ATP + Adenylyl sulfate <=> ADP + 3'-Phosphoadenylyl sulfate (R00509, EC 2.7.1.25). Catalysed by adenylylsulfate kinase: cysC (OI25_3777), cysC (OI25_850).
Step 3: 3'-Phosphoadenylyl sulfate <=> Sulfite. Thioredoxin + 3'-Phosphoadenylyl sulfate <=> Thioredoxin disulfide + Sulfite + Adenosine 3',5'-bisphosphate (R02021, EC 1.8.4.8). Catalysed by phosphoadenosine phosphosulfate reductase: OI25_754.
Step 4: Sulfite <=> Hydrogen sulfide. Hydrogen sulfide + 3 NADP+ + 3 H2O <=> Sulfite + 3 NADPH + 3 H+ (R00858, EC 1.8.1.2). Catalysed by sulfite reductase (NADPH) flavoprotein alpha-component: OI25_3587; sulfite reductase (NADPH) hemoprotein beta-component: OI25_756.

## Catechol ortho-cleavage, catechol => 3-oxoadipate (module M00568, complete in this genome)
Step 1: Catechol <=> cis,cis-Muconate. Catechol + Oxygen <=> cis,cis-Muconate (R00817, EC 1.13.11.1). Catalysed by catechol 1,2-dioxygenase: catA (OI25_3699).
Step 2: cis,cis-Muconate <=> (S)-5-Oxo-2,5-dihydrofuran-2-acetate (R06989, EC 5.5.1.1). Catalysed by muconate cycloisomerase: OI25_3700.
Step 3: (S)-5-Oxo-2,5-dihydrofuran-2-acetate <=> 2-Oxo-2,3-dihydrofuran-5-acetate (R06990, EC 5.3.3.4). Catalysed by muconolactone D-isomerase: catC (OI25_3698), catC (OI25_5135).
Step 4: 2-Oxo-2,3-dihydrofuran-5-acetate <=> 3-Oxoadipate. 2-Oxo-2,3-dihydrofuran-5-acetate + H2O <=> 3-Oxoadipate (R02991, EC 3.1.1.24). Catalysed by 3-oxoadipate enol-lactonase: pcaD (OI25_6338), OI25_7285, OI25_7760, OI25_7766, OI25_7783.

## Ectoine degradation, ectoine => aspartate (module M00919, complete in this genome)
Step 1: Ectoine <=> N(alpha)-Acetyl-L-2,4-diaminobutyrate. Ectoine + H2O <=> N(alpha)-Acetyl-L-2,4-diaminobutyrate (R09800, EC 3.5.4.44). Catalysed by ectoine hydrolase: eutD (OI25_3926).
Step 2: N(alpha)-Acetyl-L-2,4-diaminobutyrate <=> L-2,4-Diaminobutanoate. N(alpha)-Acetyl-L-2,4-diaminobutyrate + H2O <=> L-2,4-Diaminobutanoate + Acetate (R09801, EC 3.5.1.125). Catalysed by N2-acetyl-L-2,4-diaminobutanoate deacetylase: eutE (OI25_3931).
Step 3: L-2,4-Diaminobutanoate <=> L-Aspartate 4-semialdehyde. L-Glutamate + L-Aspartate 4-semialdehyde <=> 2-Oxoglutarate + L-2,4-Diaminobutanoate (R06977, EC 2.6.1.76). Catalysed by L-2,4-diaminobutyrate transaminase: OI25_3928.
Step 4: L-Aspartate 4-semialdehyde <=> L-Aspartate. L-Aspartate 4-semialdehyde + NAD+ + H2O <=> L-Aspartate + NADH + H+ (R09805, EC 1.2.1.-). Catalysed by aspartate-semialdehyde dehydrogenase: OI25_3929.

## Dissimilatory nitrate reduction, nitrate => ammonia (module M00530, complete in this genome)
Step 1: Nitrate => Nitrite. Nitrite + Acceptor + H2O <=> Nitrate + Reduced acceptor (R00798, EC 1.7.99.-). Catalysed by nitrate reductase / nitrite oxidoreductase, alpha subunit: OI25_4164, OI25_7443; nitrate reductase / nitrite oxidoreductase, beta subunit: narH (OI25_4163), narH (OI25_7442); nitrate reductase gamma subunit: narI (OI25_4161), narI (OI25_7440); nitrate reductase (cytochrome): napA (OI25_6441); nitrate reductase (cytochrome), electron transfer subunit: napB (OI25_6442). Alternatively: Nitrate + Hydroquinone <=> Nitrite + Quinone + H2O (R09497, EC 1.7.5.1). Catalysed by nitrate reductase / nitrite oxidoreductase, alpha subunit: OI25_4164, OI25_7443; nitrate reductase / nitrite oxidoreductase, beta subunit: narH; nitrate reductase gamma subunit: narI. Alternatively: 2 Ferrocytochrome + Nitrate <=> 2 Ferricytochrome + Nitrite + H2O (R03071, EC 1.9.6.1). Catalysed by nitrate reductase (cytochrome): napA.
Step 2: Nitrite <=> Ammonia. Ammonia + 3 NAD+ + 2 H2O <=> Nitrite + 3 NADH + 3 H+ (R00787, EC 1.7.1.15). Catalysed by nitrite reductase (NADH) large subunit: nirB (OI25_3585); nitrite reductase (NADH) small subunit: nirD (OI25_3586).

## Phosphate acetyltransferase-acetate kinase pathway, acetyl-CoA => acetate (module M00579, complete in this genome)
Step 1: Acetyl-CoA <=> Acetyl phosphate. Acetyl-CoA + Orthophosphate <=> CoA + Acetyl phosphate (R00230, EC 2.3.1.8). Catalysed by phosphate acetyltransferase: OI25_4357, pta (OI25_4384), OI25_7486.
Step 2: Acetyl phosphate <=> Acetate. ATP + Acetate <=> ADP + Acetyl phosphate (R00315, EC 2.7.2.1). Catalysed by acetate kinase: ackA (OI25_7059), ackA (OI25_7485).

## Salicylate degradation, salicylate => gentisate (module M00638, complete in this genome)
Step 1: Salicylate <=> 2,5-Dihydroxybenzoate. Salicylate + NADH + Oxygen + H+ <=> 2,5-Dihydroxybenzoate + NAD+ + H2O (R07709, EC 1.14.13.172). Catalysed by naphthalene 1,2-dioxygenase ferredoxin component: ndoA (OI25_3048); naphthalene 1,2-dioxygenase ferredoxin reductase component: ndoR (OI25_3043); salicylate 5-hydroxylase large subunit: OI25_3046; salicylate 5-hydroxylase small subunit: OI25_3047. Alternatively: Salicylate + NADPH + Oxygen + H+ <=> 2,5-Dihydroxybenzoate + NADP+ + H2O (R07710, EC 1.14.13.172). Catalysed by naphthalene 1,2-dioxygenase ferredoxin component: ndoA; naphthalene 1,2-dioxygenase ferredoxin reductase component: ndoR; salicylate 5-hydroxylase large subunit: OI25_3046; salicylate 5-hydroxylase small subunit: OI25_3047.

## Catechol meta-cleavage, catechol => acetyl-CoA / 4-methylcatechol => propanoyl-CoA (module M00569, partly present)
Step 1: Catechol <=> 2-Hydroxymuconate semialdehyde. Reaction R00816. No gene is listed for this step.
Step 2: 2-Hydroxymuconate semialdehyde <=> 2-Hydroxymuconate. 2-Hydroxymuconate semialdehyde + NAD+ + H2O <=> 2-Hydroxymuconate + NADH + H+ (R02762, EC 1.2.1.85). Catalysed by aminomuconate-semialdehyde/2-hydroxymuconate-6-semialdehyde dehydrogenase: OI25_258.
Step 3: 2-Hydroxymuconate <=> gamma-Oxalocrotonate (R03966, EC 5.3.2.6). Catalysed by 4-oxalocrotonate tautomerase: OI25_4238.
Step 4: gamma-Oxalocrotonate <=> 2-Hydroxy-2,4-pentadienoate. gamma-Oxalocrotonate <=> 2-Hydroxy-2,4-pentadienoate + CO2 (R02602, EC 4.1.1.77). Catalysed by 2-oxo-3-hexenedioate decarboxylase: amnE (OI25_254).
Step 5: 2-Hydroxy-2,4-pentadienoate <=> 4-Hydroxy-2-oxopentanoate. 2-Hydroxy-2,4-pentadienoate + H2O <=> 4-Hydroxy-2-oxopentanoate (R02601, EC 4.2.1.80). Catalysed by 2-keto-4-pentenoate hydratase: amnF (OI25_257), OI25_3296, OI25_5412; 2-oxopent-4-enoate/cis-2-oxohex-4-enoate hydratase: dmpE (OI25_4589).
Step 6: 4-Hydroxy-2-oxopentanoate <=> Pyruvate + Acetaldehyde. Acetaldehyde + Pyruvate <=> 4-Hydroxy-2-oxopentanoate (R00750, EC 4.1.3.39). Catalysed by 4-hydroxy 2-oxovalerate aldolase: dmpG (OI25_255); 4-hydroxy-2-oxovalerate/4-hydroxy-2-oxohexanoate aldolase: dmpG (OI25_4591).
Step 7: Acetaldehyde <=> Acetyl-CoA. Acetaldehyde + CoA + NAD+ <=> Acetyl-CoA + NADH + H+ (R00228, EC 1.2.1.10). Catalysed by acetaldehyde dehydrogenase: OI25_256; acetaldehyde/propanal dehydrogenase: OI25_4590.
Step 8: New starting compound: 4-Methylcatechol <=> 2-Hydroxy-5-methyl-cis,cis-muconic semialdehyde. Reaction R05295. No gene is listed for this step.
Step 9: 2-Hydroxy-5-methyl-cis,cis-muconic semialdehyde <=> 2-Hydroxy-5-methyl-cis,cis-muconate. 2-Hydroxy-5-methyl-cis,cis-muconic semialdehyde + NAD+ + H2O <=> 2-Hydroxy-5-methyl-cis,cis-muconate + NADH + H+ (R05353, EC 1.2.1.85). Catalysed by aminomuconate-semialdehyde/2-hydroxymuconate-6-semialdehyde dehydrogenase: OI25_258.
Step 10: 2-Hydroxy-5-methyl-cis,cis-muconate <=> 2-Oxo-5-methyl-cis-muconate (R05389, EC 5.3.2.6). Catalysed by 4-oxalocrotonate tautomerase: OI25_4238.
Step 11: 2-Oxo-5-methyl-cis-muconate <=> 2-Hydroxy-cis-hex-2,4-dienoate. 2-Oxo-5-methyl-cis-muconate <=> 2-Hydroxy-cis-hex-2,4-dienoate + CO2 (R05374, EC 4.1.1.77). Catalysed by 2-oxo-3-hexenedioate decarboxylase: amnE.
Step 12: 2-Hydroxy-cis-hex-2,4-dienoate <=> 4-Hydroxy-2-oxohexanoic acid. 2-Hydroxy-cis-hex-2,4-dienoate + H2O <=> 4-Hydroxy-2-oxohexanoic acid (R05864, EC 4.2.1.132). Catalysed by 2-oxopent-4-enoate/cis-2-oxohex-4-enoate hydratase: dmpE.
Step 13: 4-Hydroxy-2-oxohexanoic acid <=> Pyruvate + Propanal. Propanal + Pyruvate <=> 4-Hydroxy-2-oxohexanoic acid (R05298, EC 4.1.3.43). Catalysed by 4-hydroxy-2-oxovalerate/4-hydroxy-2-oxohexanoate aldolase: dmpG.
Step 14: Propanal <=> Propanoyl-CoA. Propanal + NAD+ + CoA <=> Propanoyl-CoA + NADH + H+ (R09097, EC 1.2.1.87). Catalysed by acetaldehyde/propanal dehydrogenase: OI25_4590.

## Reductive pentose phosphate cycle (Calvin cycle) (module M00165, partly present)
Step 1: CO2 + D-Ribulose 1,5-bisphosphate <=> 3-Phospho-D-glycerate. Reaction R00024. No gene is listed for this step.
Step 2: 3-Phospho-D-glycerate <=> 3-Phospho-D-glyceroyl phosphate. ATP + 3-Phospho-D-glycerate <=> ADP + 3-Phospho-D-glyceroyl phosphate (R01512, EC 2.7.2.3). Catalysed by phosphoglycerate kinase: OI25_2141.
Step 3: 3-Phospho-D-glyceroyl phosphate <=> D-Glyceraldehyde 3-phosphate. D-Glyceraldehyde 3-phosphate + Orthophosphate + NAD+ <=> 3-Phospho-D-glyceroyl phosphate + NADH + H+ (R01061, EC 1.2.1.12). Catalysed by glyceraldehyde 3-phosphate dehydrogenase (phosphorylating): gap (OI25_2023).
Step 4: D-Glyceraldehyde 3-phosphate <=> Glycerone phosphate (R01015, EC 5.3.1.1). Catalysed by triosephosphate isomerase (TIM): tpiA (OI25_436).
Step 5: D-Glyceraldehyde 3-phosphate + Glycerone phosphate <=> D-Fructose 1,6-bisphosphate. D-Fructose 1,6-bisphosphate <=> Glycerone phosphate + D-Glyceraldehyde 3-phosphate (R01068, EC 4.1.2.13). Catalysed by fructose-bisphosphate aldolase, class I: OI25_7049; fructose-bisphosphate aldolase, class II: fba (OI25_2143).
Step 6: D-Fructose 1,6-bisphosphate <=> D-Fructose 6-phosphate. D-Fructose 1,6-bisphosphate + H2O <=> D-Fructose 6-phosphate + Orthophosphate (R00762, EC 3.1.3.11). Catalysed by fructose-1,6-bisphosphatase I: OI25_2355.
Step 7: D-Fructose 6-phosphate + D-Glyceraldehyde 3-phosphate <=> D-Erythrose 4-phosphate + D-Xylulose 5-phosphate. Reaction R01067 (tkt, OI25_5832, OI25_5833, OI25_6025, OI25_6026), as in step 8 of module M00004.
Step 8: D-Erythrose 4-phosphate + Glycerone phosphate <=> Sedoheptulose 1,7-bisphosphate. Sedoheptulose 1,7-bisphosphate <=> Glycerone phosphate + D-Erythrose 4-phosphate (R01829, EC 4.1.2.13). Catalysed by fructose-bisphosphate aldolase, class I: OI25_7049; fructose-bisphosphate aldolase, class II: fba.
Step 9: From the product of step 7: D-Erythrose 4-phosphate + D-Fructose 6-phosphate <=> Sedoheptulose 7-phosphate + D-Glyceraldehyde 3-phosphate. Reaction R08575 (tal), as in step 7 of module M00004.
Step 10: From the product of step 8: Sedoheptulose 1,7-bisphosphate <=> Sedoheptulose 7-phosphate. Reaction R01845. No gene is listed for this step.
Step 11: Sedoheptulose 7-phosphate + D-Glyceraldehyde 3-phosphate <=> D-Ribose 5-phosphate + D-Xylulose 5-phosphate. Reaction R01641 (tkt, OI25_5832, OI25_5833, OI25_6025, OI25_6026), as in step 6 of module M00004.
Step 12: D-Ribose 5-phosphate <=> D-Ribulose 5-phosphate. Reaction R01056 (rpiA), as in step 5 of module M00004.
Step 13: From the product of step 11: D-Xylulose 5-phosphate <=> D-Ribulose 5-phosphate. Reaction R01529 (rpe), as in step 4 of module M00004.
Step 14: D-Ribulose 5-phosphate <=> D-Ribulose 1,5-bisphosphate. Reaction R01523. No gene is listed for this step.

## Reductive citrate cycle (Arnon-Buchanan cycle) (module M00173, partly present)
Step 1: Acetyl-CoA <=> Pyruvate. Reaction R01196 or R10866. No gene is listed for this step.
Step 2: Pyruvate <=> Phosphoenolpyruvate. ATP + Pyruvate + H2O <=> AMP + Phosphoenolpyruvate + Orthophosphate (R00199, EC 2.7.9.2). Catalysed by pyruvate, water dikinase: ppsA (OI25_3161).
Step 3: Phosphoenolpyruvate <=> Oxaloacetate. Orthophosphate + Oxaloacetate <=> H2O + Phosphoenolpyruvate + CO2 (R00345, EC 4.1.1.31). Catalysed by phosphoenolpyruvate carboxylase: OI25_663.
Step 4: Oxaloacetate <=> (S)-Malate. Reaction R00342 (mdh), as in step 8 of module M00982.
Step 5: (S)-Malate <=> Fumarate. Reaction R01082 (OI25_359, fumC), as in step 7 of module M00982.
Step 6: Fumarate <=> Succinate. Reaction R02164 (sdhA, OI25_5309, OI25_7447, sdhC, sdhD), as in step 6 of module M00982.
Step 7: Succinate <=> Succinyl-CoA. ATP + Succinate + CoA <=> ADP + Orthophosphate + Succinyl-CoA (R00405, EC 6.2.1.5). Catalysed by succinyl-CoA synthetase alpha subunit: sucD (OI25_2127); succinyl-CoA synthetase beta subunit: sucC (OI25_2126).
Step 8: Succinyl-CoA <=> 2-Oxoglutarate. Reaction R01197. No gene is listed for this step.
Step 9: 2-Oxoglutarate <=> Isocitrate. Isocitrate + NADP+ <=> 2-Oxoglutarate + CO2 + NADPH + H+ (R00267, EC 1.1.1.42). Catalysed by isocitrate dehydrogenase: icd (OI25_2256), OI25_6239.
Step 10: Isocitrate <=> cis-Aconitate. Isocitrate <=> cis-Aconitate + H2O (R01900, EC 4.2.1.3). Catalysed by aconitate hydratase: acnA.
Step 11: cis-Aconitate <=> Citrate. Citrate <=> cis-Aconitate + H2O (R01325, EC 4.2.1.3). Catalysed by aconitate hydratase: acnA.
Step 12: Citrate <=> (3S)-Citryl-CoA. Reaction R01322. No gene is listed for this step.
Step 13: (3S)-Citryl-CoA <=> Oxaloacetate + Acetyl-CoA. Reaction R00354. No gene is listed for this step.

## Formaldehyde assimilation, serine pathway (module M00346, partly present)
Step 1: Glycine <=> L-Serine. 5,10-Methylenetetrahydrofolate + Glycine + H2O <=> Tetrahydrofolate + L-Serine (R00945, EC 2.1.2.1). Catalysed by glycine hydroxymethyltransferase: glyA2 (OI25_4016), OI25_934.
Step 2: L-Serine <=> Hydroxypyruvate. L-Serine + Glyoxylate <=> Hydroxypyruvate + Glycine (R00588, EC 2.6.1.45). Catalysed by alanine-glyoxylate transaminase / serine-glyoxylate transaminase / serine-pyruvate transaminase: OI25_5414, OI25_909.
Step 3: Hydroxypyruvate <=> D-Glycerate. D-Glycerate + NAD+ <=> Hydroxypyruvate + NADH + H+ (R01388, EC 1.1.1.29, 1.1.1.81). Catalysed by glycerate dehydrogenase: OI25_5838, OI25_6270, hprA (OI25_7295), OI25_7351, OI25_7363; glyoxylate/hydroxypyruvate/2-ketogluconate reductase: OI25_2492, OI25_3280, OI25_5022; glyoxylate/hydroxypyruvate reductase: OI25_1249, OI25_4760, OI25_4798.
Step 4: D-Glycerate <=> 2-Phospho-D-glycerate. D-Glycerate + ATP <=> 2-Phospho-D-glycerate + ADP (R08572, EC 2.7.1.165). Catalysed by glycerate 2-kinase: OI25_3458.
Step 5: 2-Phospho-D-glycerate <=> Phosphoenolpyruvate. 2-Phospho-D-glycerate <=> Phosphoenolpyruvate + H2O (R00658, EC 4.2.1.11). Catalysed by enolase 1/2/3: eno (OI25_2872).
Step 6: Phosphoenolpyruvate <=> Oxaloacetate. Reaction R00345 (OI25_663), as in step 3 of module M00173.
Step 7: Oxaloacetate <=> (S)-Malate. Reaction R00342 (mdh), as in step 8 of module M00982.
Step 8: (S)-Malate <=> L-Malyl-CoA. Reaction R01256. No gene is listed for this step.
Step 9: L-Malyl-CoA <=> Glyoxylate. L-Malyl-CoA <=> Acetyl-CoA + Glyoxylate (R00473, EC 4.1.3.24). Catalysed by malyl-CoA/(S)-citramalyl-CoA lyase: OI25_5771, OI25_7353.
Step 10: Glyoxylate <=> Glycine. Reaction R00588 (OI25_5414, OI25_909), as in step 2 of module M00346.

## Phenylacetate degradation, phenylaxetate => acetyl-CoA/succinyl-CoA (module M00878, partly present)
Step 1: Phenylacetic acid <=> Phenylacetyl-CoA. ATP + Phenylacetic acid + CoA <=> AMP + Diphosphate + Phenylacetyl-CoA (R02539, EC 6.2.1.30). Catalysed by phenylacetate-CoA ligase: paaF (OI25_1921), OI25_3012.
Step 2: Phenylacetyl-CoA <=> 2-(1,2-Epoxy-1,2-dihydrophenyl)acetyl-CoA. Phenylacetyl-CoA + Oxygen + NADPH + H+ <=> 2-(1,2-Epoxy-1,2-dihydrophenyl)acetyl-CoA + H2O + NADP+ (R09838, EC 1.14.13.149). Catalysed by ring-1,2-phenylacetyl-CoA epoxidase subunit PaaA: OI25_1740; ring-1,2-phenylacetyl-CoA epoxidase subunit PaaB: OI25_1739; ring-1,2-phenylacetyl-CoA epoxidase subunit PaaC: OI25_1738; ring-1,2-phenylacetyl-CoA epoxidase subunit PaaD: paaJ (OI25_1737); ring-1,2-phenylacetyl-CoA epoxidase subunit PaaE: OI25_1736.
Step 3: 2-(1,2-Epoxy-1,2-dihydrophenyl)acetyl-CoA <=> 2-Oxepin-2(3H)-ylideneacetyl-CoA (R09837, EC 5.3.3.18). Catalysed by 2-(1,2-epoxy-1,2-dihydrophenyl)acetyl-CoA isomerase: paaB (OI25_1923), OI25_3008, OI25_4621.
Step 4: 2-Oxepin-2(3H)-ylideneacetyl-CoA <=> 3-Oxo-5,6-dehydrosuberyl-CoA semialdehyde. Reaction R09836. No gene is listed for this step.
Step 5: 3-Oxo-5,6-dehydrosuberyl-CoA semialdehyde <=> 3-Oxo-5,6-dehydrosuberyl-CoA. Reaction R09820. No gene is listed for this step.
Step 6: 3-Oxo-5,6-dehydrosuberyl-CoA <=> 5-Carboxy-2-pentenoyl-CoA. 3-Oxo-5,6-dehydrosuberyl-CoA + CoA <=> 5-Carboxy-2-pentenoyl-CoA + Acetyl-CoA (R09839, EC 2.3.1.223). Catalysed by 2-(1,2-epoxy-1,2-dihydrophenyl)acetyl-CoA isomerase: paaB, OI25_3008, OI25_4621.
Step 7: 5-Carboxy-2-pentenoyl-CoA <=> (3S)-3-Hydroxyadipyl-CoA. 5-Carboxy-2-pentenoyl-CoA + H2O <=> (3S)-3-Hydroxyadipyl-CoA (R06942, EC 4.2.1.17). Catalysed by enoyl-CoA hydratase: OI25_1926.
Step 8: (3S)-3-Hydroxyadipyl-CoA <=> 3-Oxoadipyl-CoA. (3S)-3-Hydroxyadipyl-CoA + NAD+ <=> 3-Oxoadipyl-CoA + NADH + H+ (R06941, EC 1.1.1.157). Catalysed by 3-hydroxybutyryl-CoA dehydrogenase: OI25_3869, OI25_405, OI25_5355.
Step 9: 3-Oxoadipyl-CoA <=> Succinyl-CoA. Succinyl-CoA + Acetyl-CoA <=> CoA + 3-Oxoadipyl-CoA (R00829, EC 2.3.1.16, 2.3.1.174). Catalysed by acetyl-CoA acyltransferase: OI25_3526, OI25_4595, OI25_4601, OI25_1048, OI25_3868; 3-oxoadipyl-CoA thiolase: pcaF (OI25_1924), pcaF (OI25_6554).

## Trans-cinnamate degradation, trans-cinnamate => acetyl-CoA (module M00545, partly present)
Step 1: trans-Cinnamate <=> cis-3-(3-Carboxyethenyl)-3,5-cyclohexadiene-1,2-diol. trans-Cinnamate + Oxygen + NADH + H+ <=> cis-3-(3-Carboxyethenyl)-3,5-cyclohexadiene-1,2-diol + NAD+ (R06783, EC 1.14.12.19). Catalysed by 3-phenylpropionate/trans-cinnamate dioxygenase ferredoxin reductase component: thcD (OI25_3033), thcD (OI25_3902), OI25_5519; 3-phenylpropionate/trans-cinnamate dioxygenase ferredoxin component: OI25_4844, OI25_5507.
Step 2: cis-3-(3-Carboxyethenyl)-3,5-cyclohexadiene-1,2-diol <=> trans-2,3-Dihydroxycinnamate. Reaction R06785. No gene is listed for this step.
Step 3: From the substrate of step 1: trans-Cinnamate => trans-3-Hydroxycinnamate. Reaction R06781. No gene is listed for this step.
Step 4: trans-3-Hydroxycinnamate <=> trans-2,3-Dihydroxycinnamate. trans-3-Hydroxycinnamate + Oxygen + NADH + H+ <=> trans-2,3-Dihydroxycinnamate + H2O + NAD+ (R06787, EC 1.14.13.127). Catalysed by 3-(3-hydroxy-phenyl)propionate hydroxylase: OI25_6133, OI25_6980.
Step 5: trans-2,3-Dihydroxycinnamate <=> 2-Hydroxy-6-ketononatrienedioate. Reaction R06788. No gene is listed for this step.
Step 6: 2-Hydroxy-6-ketononatrienedioate <=> 2-Hydroxy-2,4-pentadienoate. Reaction R06789. No gene is listed for this step.
Step 7: 2-Hydroxy-2,4-pentadienoate <=> 4-Hydroxy-2-oxopentanoate. Reaction R02601 (amnF, OI25_3296, OI25_5412, dmpE), as in step 5 of module M00569.
Step 8: 4-Hydroxy-2-oxopentanoate <=> Acetaldehyde. Reaction R00750 (dmpG), as in step 6 of module M00569.
Step 9: Acetaldehyde <=> Acetyl-CoA. Reaction R00228 (OI25_256, OI25_4590), as in step 7 of module M00569.

## Galacturonate degradation, bacteria, galacturonate => pyruvate + glyceraldehyde-3P (module M00631, partly present)
Step 1: D-Galacturonate <=> D-Tagaturonate. Reaction R01983. No gene is listed for this step.
Step 2: D-Tagaturonate <=> D-Altronate. D-Altronate + NAD+ <=> D-Tagaturonate + NADH + H+ (R02555, EC 1.1.1.58). Catalysed by tagaturonate reductase: OI25_6765.
Step 3: D-Altronate <=> 2-Dehydro-3-deoxy-D-gluconate. D-Altronate <=> 2-Dehydro-3-deoxy-D-gluconate + H2O (R01540, EC 4.2.1.7). Catalysed by altronate dehydratase large subunit: OI25_5369.
Step 4: 2-Dehydro-3-deoxy-D-gluconate <=> 2-Dehydro-3-deoxy-6-phospho-D-gluconate. ATP + 2-Dehydro-3-deoxy-D-gluconate <=> ADP + 2-Dehydro-3-deoxy-6-phospho-D-gluconate (R01541, EC 2.7.1.45). Catalysed by 2-dehydro-3-deoxygluconokinase: OI25_3278, OI25_3420.
Step 5: 2-Dehydro-3-deoxy-6-phospho-D-gluconate <=> Pyruvate + D-Glyceraldehyde 3-phosphate. Reaction R05605 (eda), as in step 4 of module M00008.

## Phthalate degradation, phthalate => protocatechuate (module M00623, partly present)
Step 1: Phthalate <=> cis-4,5-Dihydroxycyclohexa-1(6),2-diene-1,2-dicarboxylate. Reaction R03630. No gene is listed for this step.
Step 2: cis-4,5-Dihydroxycyclohexa-1(6),2-diene-1,2-dicarboxylate <=> 4,5-Dihydroxyphthalate. cis-4,5-Dihydroxycyclohexa-1(6),2-diene-1,2-dicarboxylate + NAD+ <=> 4,5-Dihydroxyphthalate + NADH + H+ (R05275, EC 1.3.1.64). Catalysed by phthalate 4,5-cis-dihydrodiol dehydrogenase: OI25_3031.
Step 3: 4,5-Dihydroxyphthalate <=> 3,4-Dihydroxybenzoate. 4,5-Dihydroxyphthalate <=> 3,4-Dihydroxybenzoate + CO2 (R01635, EC 4.1.1.55). Catalysed by 4,5-dihydroxyphthalate decarboxylase: OI25_3030, OI25_6506.

## Dimethylsulfoniopropionate (DMSP) degradation, demethylation pathway, DMSP => methanethiol (module M00990, partly present)
Step 1: S,S-Dimethyl-beta-propiothetin <=> 3-(Methylthio)propanoate. Reaction R10333. No gene is listed for this step.
Step 2: 3-(Methylthio)propanoate <=> 3-(Methylthio)propanoyl-CoA. ATP + 3-(Methylthio)propanoate + CoA <=> AMP + Diphosphate + 3-(Methylthio)propanoyl-CoA (R10820, EC 6.2.1.44). Catalysed by 3-(methylthio)propionyl---CoA ligase: OI25_3524, OI25_4843, OI25_5226.
Step 3: 3-(Methylthio)propanoyl-CoA <=> 3-(Methylthio)acryloyl-CoA. 3-(Methylthio)propanoyl-CoA + Acceptor <=> 3-(Methylthio)acryloyl-CoA + Reduced acceptor (R11130, EC 1.3.99.41). Catalysed by 3-(methylsulfanyl)propanoyl-CoA dehydrogenase: OI25_1050, OI25_2437.
Step 4: 3-(Methylthio)acryloyl-CoA <=> Methanethiol + Acetaldehyde. Reaction R10936. No gene is listed for this step.

## Further reactions
- Acetyl-CoA <=> Malonyl-CoA. ATP + Acetyl-CoA + HCO3- <=> ADP + Orthophosphate + Malonyl-CoA (R00742, EC 6.4.1.2). Catalysed by acetyl-CoA carboxylase, biotin carboxylase subunit: accC (OI25_1991); acetyl-CoA carboxylase carboxyl transferase subunit alpha: accA (OI25_2975); acetyl-CoA carboxylase carboxyl transferase subunit beta: accD (OI25_5295); acetyl-CoA carboxylase biotin carboxyl carrier protein: accB (OI25_1992).
- 3-Hydroxypropionyl-CoA <=> Propenoyl-CoA. 3-Hydroxypropionyl-CoA <=> Propenoyl-CoA + H2O (R03045, EC 4.2.1.17). Catalysed by enoyl-CoA hydratase: OI25_1926.
- (R)-Methylmalonyl-CoA <=> Succinyl-CoA (R00833, EC 5.4.99.2). Catalysed by methylmalonyl-CoA mutase: OI25_4927.
- Propanoyl-CoA <=> L-erythro-3-Methylmalyl-CoA. Propanoyl-CoA + Glyoxylate <=> L-erythro-3-Methylmalyl-CoA (R00934, EC 4.1.3.24). Catalysed by malyl-CoA/(S)-citramalyl-CoA lyase: OI25_5771, OI25_7353.
- 3-Methylfumaryl-CoA <=> (3S)-Citramalyl-CoA. 3-Methylfumaryl-CoA + H2O <=> (3S)-Citramalyl-CoA (R09282, EC 4.2.1.153). Catalysed by 3-methylfumaryl-CoA hydratase: OI25_3905, OI25_5158, OI25_7324, OI25_7336, OI25_7419.
- (3S)-Citramalyl-CoA <=> Acetyl-CoA + Pyruvate (R00237, EC 4.1.3.25). Catalysed by malyl-CoA/(S)-citramalyl-CoA lyase: OI25_5771, OI25_7353.
- Crotonoyl-CoA <=> (S)-3-Hydroxybutanoyl-CoA. (S)-3-Hydroxybutanoyl-CoA <=> Crotonoyl-CoA + H2O (R03026, EC 4.2.1.17). Catalysed by enoyl-CoA hydratase: OI25_1926.
- (S)-3-Hydroxybutanoyl-CoA <=> Acetoacetyl-CoA. (S)-3-Hydroxybutanoyl-CoA + NAD+ <=> Acetoacetyl-CoA + NADH + H+ (R01975, EC 1.1.1.35). Catalysed by 3-hydroxyacyl-CoA dehydrogenase: OI25_1049, OI25_2696, OI25_3525.
- Acetoacetyl-CoA <=> Acetyl-CoA. 2 Acetyl-CoA <=> CoA + Acetoacetyl-CoA (R00238, EC 2.3.1.16, 2.3.1.9). Catalysed by acetyl-CoA C-acetyltransferase: OI25_1238, OI25_3392, OI25_3421, OI25_3526, OI25_3956, OI25_4595, OI25_4601, OI25_5588, OI25_6406, OI25_7318, OI25_7413; acetyl-CoA acyltransferase: OI25_3526, OI25_4595, OI25_4601, OI25_1048, OI25_3868.
- Acetoacetyl-CoA <=> (R)-3-Hydroxybutanoyl-CoA. (R)-3-Hydroxybutanoyl-CoA + NADP+ <=> Acetoacetyl-CoA + NADPH + H+ (R01977, EC 1.1.1.36). Catalysed by acetoacetyl-CoA reductase: phbB-1 (OI25_3393).
- Oxaloacetate + Acetyl-CoA <=> Citrate. Citrate + CoA <=> Acetyl-CoA + H2O + Oxaloacetate (R00351, EC 2.3.3.1, 2.3.3.5). Catalysed by citrate synthase: OI25_2241, OI25_3022, gltA (OI25_5307), gltA (OI25_6901); 2-methylcitrate synthase: OI25_4746, OI25_5316.
- Isocitrate <=> Oxalosuccinate. Isocitrate + NADP+ <=> Oxalosuccinate + NADPH + H+ (R01899, EC 1.1.1.42). Catalysed by isocitrate dehydrogenase: icd, OI25_6239.
- Oxalosuccinate <=> 2-Oxoglutarate. Oxalosuccinate <=> 2-Oxoglutarate + CO2 (R00268, EC 1.1.1.42). Catalysed by isocitrate dehydrogenase: icd, OI25_6239.
- 2-Oxoglutarate <=> L-Glutamate. L-Glutamate + NADP+ + H2O <=> 2-Oxoglutarate + Ammonia + NADPH + H+ (R00248, EC 1.4.1.13, 1.4.1.3). Catalysed by glutamate dehydrogenase (NAD(P)+): OI25_2047; glutamate synthase (NADPH) large chain: OI25_1816; glutamate synthase (NADPH) small chain: gltD (OI25_1817).
- 5-Oxopentanoate <=> Glutarate. 5-Oxopentanoate + NAD+ + H2O <=> Glutarate + NADH + H+ (R02401, EC 1.2.1.20). Catalysed by succinate-semialdehyde dehydrogenase / glutarate-semialdehyde dehydrogenase: OI25_3738, OI25_4779, OI25_5385, gabD (OI25_6584), OI25_7296, OI25_7340, OI25_7367.
- (S)-2-Hydroxyglutarate <=> 2-Oxoglutarate. (S)-2-Hydroxyglutarate + Quinone <=> 2-Oxoglutarate + Hydroquinone (R12217, EC 1.1.5.13). Catalysed by (S)-2-hydroxyglutarate dehydrogenase: OI25_3177.
- Glutarate <=> Glutaryl-CoA. Glutarate + Succinyl-CoA <=> Glutaryl-CoA + Succinate (R13035, EC 2.8.3.-). Catalysed by glutaryl-CoA transferase: OI25_2598.
- Glutaryl-CoA <=> Crotonoyl-CoA. Glutaryl-CoA + Electron-transferring flavoprotein <=> Crotonoyl-CoA + Reduced electron-transferring flavoprotein + CO2 (R02488, EC 1.3.8.6). Catalysed by glutaryl-CoA dehydrogenase: OI25_923.
- L-Lysine <=> D-Lysine (R00460, EC 5.1.1.10). Catalysed by amino-acid racemase: OI25_2829.
- D-Lysine <=> 6-Amino-2-oxohexanoate (R13034). Catalysed by D-lysine oxidase: OI25_5859, OI25_6283.
- Delta1-Piperideine-2-carboxylate <=> L-Pipecolate. L-Pipecolate + NADP+ <=> Delta1-Piperideine-2-carboxylate + NADPH + H+ (R02203, EC 1.5.1.1). Catalysed by 1-piperideine-2-carboxylate/1-pyrroline-2-carboxylate reductase [NAD(P)H]: OI25_4196.
- L-2-Aminoadipate 6-semialdehyde <=> L-2-Aminoadipate (R13037). Catalysed by L-aminoadipate-semialdehyde dehydrogenase: OI25_5157.
- (R)-2-Hydroxyglutarate <=> 2-Oxoglutarate (R13036, EC 1.1.-.-). Catalysed by (R)-2-hydroxyglutarate dehydrogenase: OI25_7799.
- p-Tolualdehyde <=> Toluate. p-Tolualdehyde + NADP+ + H2O <=> Toluate + NADPH + H+ (R05289, EC 1.2.1.28). Catalysed by benzaldehyde dehydrogenase (NAD): OI25_5083.
- 2-Methylbenzaldehyde <=> o-Toluate. 2-Methylbenzaldehyde + NADP+ + H2O <=> o-Toluate + NADPH + H+ (R05663, EC 1.2.1.28). Catalysed by benzaldehyde dehydrogenase (NAD): OI25_5083.
- 3-Methylbenzaldehyde <=> m-Methylbenzoate. 3-Methylbenzaldehyde + NADP+ + H2O <=> m-Methylbenzoate + NADPH + H+ (R05664, EC 1.2.1.28). Catalysed by benzaldehyde dehydrogenase (NAD): OI25_5083.
- Acetate <=> Acetyl-CoA. ATP + Acetate + CoA <=> AMP + Diphosphate + Acetyl-CoA (R00235, EC 6.2.1.1). Catalysed by acetyl-CoA synthetase: acs (OI25_335), acs (OI25_3495), OI25_6882.
